One subsystem of AGORA2 Escherichia coli 5 0959, a genome-scale metabolic model of Escherichia coli 5 0959, version 2.01: 15 reactions and 22 genes.

1. galactose-6-phosphate isomerase, EC 5.3.1.26
   6-Phospho-D-galactose <=> D-Tagatose 6-phosphate  (cytosol)
   Genes: WP_000151758.1 or EC50959_RS15645

2. Galactitol-1-phosphate dehydrogenase, EC 1.1.1.251
   Galactitol 1-phosphate + NAD+ <=> H+ + NADH + D-Tagatose 6-phosphate  (cytosol)
   Genes: (WP_000844221.1 or EC50959_RS06110) or (WP_000844221.1 or EC50959_RS06110)

3. galactonate dehydratase, EC 4.2.1.6
   D-Galactonate => 2-Dehydro-3-deoxy-D-galactonate + H2O  (cytosol)
   Genes: (EC50959_RS21635 or WP_000705005.1) or (WP_000705005.1 or EC50959_RS21635)

4. 2-dehydro-3-deoxygalactonokinase, EC 2.7.1.58
   2-Dehydro-3-deoxy-D-galactonate + ATP => 2-Dehydro-3-deoxy-D-galactonate 6-phosphate + ADP + H+  (cytosol)
   Genes: EC50959_RS21645

5. 2-dehydro-3-deoxy-6-phosphogalactonate aldolase, EC 4.1.2.21
   2-Dehydro-3-deoxy-D-galactonate 6-phosphate <=> Glyceraldehyde 3-phosphate + Pyruvate  (cytosol)
   Genes: EC50959_RS21640 or EC50959_RS18595

6. Tagatose-bisphosphate aldolase, EC 4.1.2.40
   D-Tagatose 1,6-biphosphate <=> Dihydroxyacetone phosphate + Glyceraldehyde 3-phosphate  (cytosol)
   Genes: EC50959_RS18990

7. galactitol-1-phosphate:NAD+ oxidoreductase
   Galactitol 1-phosphate + NAD+ <=> L-Tagatose 6-phosphate + NADH  (cytosol)
   Genes: EC50959_RS06110 or WP_000844221.1

8. 3-Ketolactose galactohydrolase
   3-Ketolactose + H2O <=> 3-Keto-beta-D-galactose + beta D-glucose  (cytosol)
   Genes: EC50959_RS14335

9. b-galactosidase, EC 3.2.1.23
   H2O + Lactose => D-Galactose + D-glucose  (cytosol)
   Genes: EC50959_RS14335 or EC50959_RS14335

10. Galactokinase, EC 2.7.1.6
   ATP + D-Galactose => ADP + D-galactopyranose 1-phosphate + H+  (cytosol)
   Genes: WP_000053445.1 or EC50959_RS12340

11. Galactose-1-Phosphate Uridylyltransferase, EC 2.7.7.10, 2.7.7.64
   D-galactopyranose 1-phosphate + H+ + UTP <=> Diphosphate + UDP-D-galactose(2-)  (cytosol)
   Genes: EC50959_RS12335 or WP_000191508.1

12. UDPglucose 4-Epimerase, EC 5.1.3.2
   UDPglucose <=> UDP-D-galactose(2-)  (cytosol)
   Genes: EC50959_RS12330 or WP_001265438.1 or EC50959_RS05875

13. UDPglucose-Hexose-1-Phosphate Uridylyltransferase, EC 2.7.7.12
   D-galactopyranose 1-phosphate + UDPglucose <=> D-Glucose 1-phosphate + UDP-D-galactose(2-)  (cytosol)

14. UTP-Glucose-1-Phosphate Uridylyltransferase, EC 2.7.7.9
   D-Glucose 1-phosphate + H+ + UTP <=> Diphosphate + UDPglucose  (cytosol)
   Genes: EC50959_RS01280 or EC50959_RS05885 or WP_000718995.1

15. 1,4-Lactone hydroxyacylhydrolase
   1,4-Lactone + H2O <=> 4-Hydroxyacid + H+  (cytosol)
   Genes: WP_000635545.1

Subsystem: Galactose metabolism